Protein export - Dehalococcoides mccartyi GT
KEGG pathway deg03060
Organism: Dehalococcoides mccartyi GT (Prokaryotes > Bacteria > Chloroflexota > Dehalococcoides)
The steps and any description are KEGG's general ones. This genome's genes are matched to them by orthology.
Class: Genetic Information Processing > Folding, sorting and degradation

Genes:
  DehalGT_0434: preprotein translocase, SecY subunit [K03076]
  DehalGT_0839: preprotein translocase, SecE subunit [K03073]
  DehalGT_1356: preprotein translocase, SecG subunit [K03075]
  DehalGT_0284: protein-export membrane protein SecD [K03072]
  DehalGT_0283: protein-export membrane protein SecF [K03074]
  DehalGT_1102: preprotein translocase, YajC subunit [K03210]
  DehalGT_0375: preprotein translocase, SecA subunit [K03070; EC 7.4.2.8]
  DehalGT_1394: sec-independent translocation protein mttA/Hcf106 [K03116]
  DehalGT_1395: sec-independent translocation protein mttA/Hcf106 [K03116]
  DehalGT_1396: sec-independent translocation protein mttA/Hcf106 [K03116]
  DehalGT_1393: Sec-independent protein translocase, TatC subunit [K03118]
  DehalGT_0934: signal peptidase I [K03100; EC 3.4.21.89]
  DehalGT_1092: lipoprotein signal peptidase [K03101; EC 3.4.23.36]
